blankName (saracardoso/Metabolic_Models): Glycosphingolipid biosynthesis-ganglio series
Organism: Homo sapiens
32 reactions and 24 genes.

- LacCer pool + UDP-N-acetyl-D-galactosamine → GA2 + H+ + UDP in the cytosol. MAR00815 (EC 2.4.1.92), encoded by B4GALNT1. Closed in the default model.
- GA2 + UDP-galactose → GA1 + H+ + UDP in the cytosol. MAR00816 (EC 2.4.1.62), encoded by B3GALT4.
- CMP-N-acetylneuraminate + GA1 → CMP + GM1b + H+ in the cytosol. MAR00817 (EC 2.4.99.4), encoded by ST3GAL1 or ST3GAL4 or ST3GAL2. Closed in the default model.
- CMP-N-acetylneuraminate + GM1b → CMP + GD1c + H+ in the cytosol. MAR00822 (EC 2.4.99.-), encoded by ST8SIA5. Closed in the default model.
- CMP-N-acetylneuraminate + GM1b → CMP + GD1a + H+ in the cytosol. MAR00823 (EC 2.4.99.-, 2.4.99.7), encoded by ST6GALNAC5 or ST6GALNAC4 or ST6GALNAC6 or ST6GALNAC3. Closed in the default model.
- GD1a + H2O → GM1 + N-acetylneuraminate in the cytosol. MAR00838 (EC 3.2.1.18), encoded by NEU2 or NEU3 or NEU4 or NEU1. Closed in the default model.
- GM1 + H2O → galactose + GM2 in the cytosol. MAR00830 (EC 3.2.1.23), encoded by LCT and GLB1L and GLB1 and TMPPE.
- GM2 + H2O → GM3 + N-acetylgalactosamine in the cytosol. MAR00828 (EC 3.2.1.52), encoded by HEXB or HEXD or HEXA.
- GM3 + H2O → LacCer pool + N-acetylneuraminate in the cytosol. MAR00825 (EC 3.2.1.18), encoded by NEU2 or NEU3 or NEU4 or NEU1.
- CMP-N-acetylneuraminate + LacCer pool → CMP + GM3 + H+ in the cytosol. MAR00824 (EC 2.4.99.9), encoded by ST3GAL5. Closed in the default model.
- GM3 + UDP-N-acetyl-D-galactosamine → GM2 + H+ + UDP in the cytosol. MAR00827 (EC 2.4.1.92), encoded by B4GALNT1. Closed in the default model.
- GM2 + UDP-galactose → GM1 + H+ + UDP in the cytosol. MAR00829 (EC 2.4.1.62), encoded by B3GALT4.
- CMP-N-acetylneuraminate + GM1 → CMP + GD1a + H+ in the cytosol. MAR00837 (EC 2.4.99.4), encoded by ST3GAL1 or ST3GAL4 or ST3GAL2. Closed in the default model.
- CMP-N-acetylneuraminate + GD1a → CMP + GT1a + H+ in the cytosol. MAR00839 (EC 2.4.99.-), encoded by ST8SIA5. Closed in the default model.
- CMP-N-acetylneuraminate + GT1a → CMP + GQ1b + H+ in the cytosol. MAR00854 (EC 2.4.99.8), encoded by ST8SIA1. Closed in the default model.
- GQ1b + H2O → GT1b + N-acetylneuraminate in the cytosol. MAR00847 (EC 3.2.1.18), encoded by NEU2 or NEU3 or NEU4 or NEU1.
- GT1b + H2O → GD1b + N-acetylneuraminate in the cytosol. MAR00845 (EC 3.2.1.18), encoded by NEU2 or NEU3 or NEU4 or NEU1.
- CMP-N-acetylneuraminate + GD1b → CMP + GT1b + H+ in the cytosol. MAR00844 (EC 2.4.99.4), encoded by ST3GAL1 or ST3GAL4 or ST3GAL2. Closed in the default model.
- CMP-N-acetylneuraminate + GT1b → CMP + GQ1b + H+ in the cytosol. MAR00846 (EC 2.4.99.-), encoded by ST8SIA5. Closed in the default model.
- CMP-N-acetylneuraminate + GT1b → CMP + GQ1balpha + H+ in the cytosol. MAR00848 (EC 2.4.99.-), encoded by ST6GALNAC6.
- CMP-N-acetylneuraminate + GD1a → CMP + GT1b + H+ in the cytosol. MAR00853 (EC 2.4.99.8), encoded by ST8SIA1. Closed in the default model.
- CMP-N-acetylneuraminate + GM1 → CMP + GD1b + H+ in the cytosol. MAR00852 (EC 2.4.99.8), encoded by ST8SIA1. Closed in the default model.
- GM2 + H2O → GA2 + N-acetylneuraminate in the cytosol. MAR00850 (EC 3.2.1.18), encoded by NEU2 or NEU3 or NEU4 or NEU1. Closed in the default model.
- GA2 + H2O → LacCer pool + N-acetylgalactosamine in the cytosol. MAR00821 (EC 3.2.1.52), encoded by HEXB or HEXD or HEXA.
- CMP-N-acetylneuraminate + GA2 → CMP + GM2 + H+ in the cytosol. MAR00849 (EC 2.4.99.9), encoded by ST6GALNAC2 or ST3GAL5. Closed in the default model.
- CMP-N-acetylneuraminate + GM2 → CMP + GD2 + H+ in the cytosol. MAR00851 (EC 2.4.99.8), encoded by ST8SIA1. Closed in the default model.
- GD2 + UDP-galactose → GD1b + H+ + UDP in the cytosol. MAR00843 (EC 2.4.1.62), encoded by B3GALT4.
- CMP-N-acetylneuraminate + GM3 → CMP + GD3 + H+ in the cytosol. MAR00841 (EC 2.4.99.8), encoded by ST8SIA1. Closed in the default model.
- GD3 + UDP-N-acetyl-D-galactosamine → GD2 + H+ + UDP in the cytosol. MAR00842 (EC 2.4.1.92), encoded by B4GALNT1.
- CMP-N-acetylneuraminate + GD3 → CMP + GT3 + H+ in the cytosol. MAR00855 (EC 2.4.99.8, 2.4.99.-), encoded by ST8SIA5 or ST8SIA1.
- GA1 + H2O → GA2 + galactose in the cytosol. MAR00819 (EC 3.2.1.23), encoded by LCT and GLB1L and GLB1 and TMPPE.
- CMP-N-acetylneuraminate + GA1 → CMP + GM1 + H+ in the cytosol. MAR00820 (EC 2.4.99.9), encoded by ST3GAL5.